One subsystem of GCF_964248735.1 (pascalaldo/bigg_models_data), a genome-scale metabolic model of an organism or community that the file does not name: 20 reactions and 18 genes.
The model file names no subsystems; reactions are grouped by the subsystem or pathway that their identifiers have in BiGG, VMH, KEGG or MetaCyc, so a group may be only a fragment of its pathway.

1. Acetylornithine deacetylase, EC 3.5.1.14, 3.5.1.16
   N2-Acetyl-L-ornithine + H2O -> Acetate + Ornithine  (cytosol)
   Genes: CLOINNGCF_964248735_06760

2. Ornithine carbamoyltransferase, EC 2.1.3.3
   Carbamoyl phosphate + Ornithine <-> L-Citrulline + H+ + Phosphate  (cytosol)
   Genes: CLOINNGCF_964248735_16510

3. Argininosuccinate synthase, EC 6.3.4.5
   L-Aspartate + ATP + L-Citrulline -> AMP + N(omega)-(L-Arginino)succinate + H+ + Diphosphate  (cytosol)
   Genes: CLOINNGCF_964248735_16480

4. Argininosuccinate lyase, EC 4.3.2.1
   N(omega)-(L-Arginino)succinate <-> L-Arginine + Fumarate  (cytosol)
   Genes: CLOINNGCF_964248735_16485

5. Acetylornithine transaminase, EC 2.6.1.11
   N2-Acetyl-L-ornithine + 2-Oxoglutarate <-> N-Acetyl-L-glutamate 5-semialdehyde + L-Glutamate  (cytosol)
   Genes: CLOINNGCF_964248735_16505

6. N-acetyl-g-glutamyl-phosphate reductase, EC 1.2.1.38
   N-Acetyl-L-glutamate 5-semialdehyde + NADP+ + Phosphate <-> N-Acetyl-L-glutamyl 5-phosphate + H+ + NADPH  (cytosol)
   Genes: CLOINNGCF_964248735_16490

7. N-acetylglutamate synthase, EC 2.3.1.1
   Acetyl-CoA + L-Glutamate -> N-Acetyl-L-glutamate + CoA + H+  (cytosol)
   Genes: CLOINNGCF_964248735_00470 or CLOINNGCF_964248735_16495

8. Acetylglutamate kinase, EC 2.7.2.8
   N-Acetyl-L-glutamate + ATP -> N-Acetyl-L-glutamyl 5-phosphate + ADP  (cytosol)
   Genes: CLOINNGCF_964248735_16500

9. Glutamate 5-kinase, EC 2.7.2.11
   ATP + L-Glutamate -> ADP + L-Glutamate 5-phosphate  (cytosol)
   Genes: CLOINNGCF_964248735_00060

10. Glutamate-5-semialdehyde dehydrogenase, EC 1.2.1.41
   L-Glutamate 5-phosphate + H+ + NADPH -> L-Glutamate 5-semialdehyde + NADP+ + Phosphate  (cytosol)
   Genes: CLOINNGCF_964248735_00065

11. L-glutamate 5-semialdehyde dehydratase (spontaneous)
   L-Glutamate 5-semialdehyde -> 1-Pyrroline-5-carboxylate + H2O + H+  (cytosol)
   Genes: none (spontaneous)

12. Pyrroline-5-carboxylate reductase, EC 1.5.1.2
   1-Pyrroline-5-carboxylate + 2 H+ + NADPH -> NADP+ + L-Proline  (cytosol)
   Genes: CLOINNGCF_964248735_00025 or CLOINNGCF_964248735_01415

13. Pyrroline-5-carboxylate reductase(nadh), EC 1.5.1.2, 1.5.99.8
   1-Pyrroline-5-carboxylate + 2 H+ + NADH -> NAD+ + L-Proline  (cytosol)
   Genes: CLOINNGCF_964248735_01415

14. Aminopeptidase (pro-gly)
   H2O + L-Prolinylglycine -> Glycine + L-Proline  (cytosol)
   Genes: CLOINNGCF_964248735_14875

15. Carbamoyl-phosphate synthase (glutamine-hydrolysing), EC 6.3.5.5
   2 ATP + L-Glutamine + H2O + Bicarbonate -> 2 ADP + Carbamoyl phosphate + L-Glutamate + 2 H+ + Phosphate  (cytosol)
   Genes: CLOINNGCF_964248735_16475 or (CLOINNGCF_964248735_13205 and CLOINNGCF_964248735_13210)

16. Putrescine Transaminase, EC 2.6.1.29, 2.6.1.82
   2-Oxoglutarate + Putrescine -> 4-Aminobutanal + L-Glutamate  (cytosol)

17. Aminobutyraldehyde dehydrogenase, EC 1.2.1.-, 1.2.1.19, 1.2.1.3
   4-Aminobutanal + H2O + NAD+ -> 4-Aminobutanoate + 2 H+ + NADH  (cytosol)
   Genes: CLOINNGCF_964248735_08410

18. L hydroxyproline reductase  NAD, EC 1.5.1.12, 1.5.1.2
   L 1 Pyrroline 3 hydroxy 5 carboxylate + 2 H+ + NADH -> Trans 4 Hydroxy L proline + NAD+  (cytosol)
   Genes: CLOINNGCF_964248735_01415

19. L hydroxyproline reductase  NADP, EC 1.5.1.12, 1.5.1.2
   L 1 Pyrroline 3 hydroxy 5 carboxylate + 2 H+ + NADPH <-> Trans 4 Hydroxy L proline + NADP+  (cytosol)
   Genes: CLOINNGCF_964248735_01415

20. Trans-4-Hydroxy-L-proline:NAD+ 5-oxidoreductase Arginine and proline metabolism EC:1.5.1.2, EC 1.5.1.12
   Trans 4 Hydroxy L proline + NAD+ <-> L 1 Pyrroline 3 hydroxy 5 carboxylate + 2 H+ + NADH  (cytosol)
   Genes: CLOINNGCF_964248735_01415

Genes: CLOINNGCF_964248735_08410, CLOINNGCF_964248735_16500, CLOINNGCF_964248735_00470, CLOINNGCF_964248735_16495, CLOINNGCF_964248735_06760, CLOINNGCF_964248735_16505, CLOINNGCF_964248735_16490, CLOINNGCF_964248735_14875, CLOINNGCF_964248735_16485, CLOINNGCF_964248735_16480, CLOINNGCF_964248735_16475, CLOINNGCF_964248735_13205, CLOINNGCF_964248735_13210, CLOINNGCF_964248735_00065, CLOINNGCF_964248735_00060, CLOINNGCF_964248735_01415, CLOINNGCF_964248735_16510, CLOINNGCF_964248735_00025

Subsystem: Arginine and proline metabolism